Full_Data_Base.xml (MarindeMasLab/THG_The-Human-GEM-protocol): Arachidonic acid metabolism
Organism: an organism or community that the file does not name
77 reactions and 123 genes.

reaction | equation | compartment | EC | gene rule | PMID
R02268_c: R02268_cytosol | Prostaglandin H2 => Thromboxane A2 | cytosol | 5.3.99.5 | TBXAS1 | -
R00073_c: R00073_cytosol | Prostaglandin H2 + Acceptor + H2O => Prostaglandin G2 + Reduced acceptor | cytosol | 1.14.99.1 | PTGS2 or PTGS1 | -
R03059_r: R03059_endoplasmic reticulum | Leukotriene A4 + Glutathione => Leukotriene C4 | endoplasmic reticulum | 4.4.1.20 | LTC4S | -
R03059_n: R03059_nucleus | Leukotriene A4 + Glutathione => Leukotriene C4 | nucleus | 4.4.1.20 | LTC4S | -
R07034_m: R07034_mitochondria | 2 Glutathione + 5(S)-HPETE => Glutathione disulfide + 5(S)-HETE + H2O | mitochondrion | 1.11.1.12 | GPX4 | -
R07034_n: R07034_nucleus | 2 Glutathione + 5(S)-HPETE => Glutathione disulfide + 5(S)-HETE + H2O | nucleus | 1.11.1.12 | GPX4 | -
R07034_e: R07034_extracellular | 2 Glutathione + 5(S)-HPETE => Glutathione disulfide + 5(S)-HETE + H2O | extracellular space | 1.11.1.12 | GPX4 | -
R02265_c: R02265_cytosol | 11 Prostaglandin H2 => 10 Prostaglandin E2 + 5 H2O + 11 H+ | cytosol | 5.3.99.3 | PTGES2 or PTGES3 or PTGES | -
R02580_c: R02580_cytosol | 2.2 NAD+ + 2.2 H+ + 2 Prostaglandin E2 + Hydrogen peroxide => 2.2 NADH + 2.2 (5Z,13E)-11alpha-Hydroxy-9,15-dioxoprost-5,13-dienoate | cytosol | 1.1.1.141 | HPGD | -
R02265_r: R02265_endoplasmic reticulum | 11 Prostaglandin H2 => 10 Prostaglandin E2 + 5 H2O + 11 H+ | endoplasmic reticulum | 5.3.99.3 | PTGES | -
R02265_n: R02265_nucleus | 11 Prostaglandin H2 => 10 Prostaglandin E2 + 5 H2O + 11 H+ | nucleus | 5.3.99.3 | PTGES | -
R13043_m: R13043_mitochondria | 3 Glutathione + 12(S)-HPETE => 1.5 Glutathione disulfide + 12(S)-HETE + H2O | mitochondrion | 1.11.1.12 | GPX4 | -
R13043_n: R13043_nucleus | 3 Glutathione + 12(S)-HPETE => 1.5 Glutathione disulfide + 12(S)-HETE + H2O | nucleus | 1.11.1.12 | GPX4 | -
R13043_e: R13043_extracellular | 3 Glutathione + 12(S)-HPETE => 1.5 Glutathione disulfide + 12(S)-HETE + H2O | extracellular space | 1.11.1.12 | GPX4 | -
R09875_e: R09875_extracellular | Leukotriene C4 + H2O => Leukotriene D4 + L-Glutamate | extracellular space | 2.3.2.2 | GGT1 or GGT6 | -
R09506_c: R09506_cytosol | Thioredoxin + Prostaglandin H2 + H+ => Thioredoxin disulfide + Prostaglandin F2alpha | cytosol | 1.11.1.20 | - | -
R02683_c: R02683_cytosol | Prostaglandin F2alpha + NAD+ => 15-Keto-prostaglandin F2alpha + NADH + H+ | cytosol | 1.1.1.141 | HPGD | -
R02581_c: R02581_cytosol | 2.2 Prostaglandin F2alpha + 5.6 NADP+ => 2 Prostaglandin E2 + 5.6 NADPH + H+ + H2O | cytosol | 1.1.1.184 | CBR3 or CBR1 or DHRS4 | -
R07035_m: R07035_mitochondria | 2 Glutathione + 15(S)-HPETE => Glutathione disulfide + (15S)-15-Hydroxy-5,8,11-cis-13-trans-eicosatetraenoate + H2O | mitochondrion | 1.11.1.12 | GPX4 | -
R07035_n: R07035_nucleus | 2 Glutathione + 15(S)-HPETE => Glutathione disulfide + (15S)-15-Hydroxy-5,8,11-cis-13-trans-eicosatetraenoate + H2O | nucleus | 1.11.1.12 | GPX4 | -
R07035_e: R07035_extracellular | 2 Glutathione + 15(S)-HPETE => Glutathione disulfide + (15S)-15-Hydroxy-5,8,11-cis-13-trans-eicosatetraenoate + H2O | extracellular space | 1.11.1.12 | GPX4 | -
R02266_c: R02266_cytosol | Prostaglandin H2 => Prostaglandin D2 | cytosol | 5.3.99.2 | GSTM5 or GSTA4 or GSTZ1 or GSTP1 or GSTK1 or GSTT1 or MGST3 or PTGDS or GSTM3 or GSTM2 or GSTM1 or MGST1 or GSTT2 or HPGDS or GSTA5 or GSTO2 or GSTA3 or GSTA1 or GSTT4 or MGST2 or GSTA2 | -
R02266_n: R02266_nucleus | Prostaglandin H2 => Prostaglandin D2 | nucleus | 5.3.99.2 | MGST2 or GSTP1 or GSTM3 or MGST3 or PTGDS or GSTT2 or HPGDS | -
R02266_m: R02266_mitochondria | Prostaglandin H2 => Prostaglandin D2 | mitochondrion | 5.3.99.2 | MGST1 or GSTP1 or GSTK1 | -
R02266_g: R02266_golgi apparatus | Prostaglandin H2 => Prostaglandin D2 | Golgi apparatus | 5.3.99.2 | PTGDS | -
R02266_e: R02266_extracellular | Prostaglandin H2 => Prostaglandin D2 | extracellular space | 5.3.99.2 | GSTA5 or GSTO2 or GSTA3 or GSTA1 or GSTP1 or GSTM3 or GSTK1 or GSTM2 or GSTA2 or GSTT1 or PTGDS or GSTT2 | -
R02266_x: R02266_peroxisome | Prostaglandin H2 => Prostaglandin D2 | compartment x | 5.3.99.2 | MGST1 or GSTK1 | -
R02266_r: R02266_endoplasmic reticulum | Prostaglandin H2 => Prostaglandin D2 | endoplasmic reticulum | 5.3.99.2 | MGST3 or MGST1 or MGST2 or PTGDS | -
R02581_n: R02581_nucleus | 2.2 Prostaglandin F2alpha + 5.6 NADP+ => 2 Prostaglandin E2 + 5.6 NADPH + H+ + H2O | nucleus | 1.1.1.184 | CBR3 or DHRS4 | -
R02581_m: R02581_mitochondria | 2.2 Prostaglandin F2alpha + 5.6 NADP+ => 2 Prostaglandin E2 + 5.6 NADPH + H+ + H2O | mitochondrion | 1.1.1.184 | DHRS4 | -
R02581_e: R02581_extracellular | 2.2 Prostaglandin F2alpha + 5.6 NADP+ => 2 Prostaglandin E2 + 5.6 NADPH + H+ + H2O | extracellular space | 1.1.1.184 | CBR3 or CBR1 | -
R02581_x: R02581_peroxisome | 2.2 Prostaglandin F2alpha + 5.6 NADP+ => 2 Prostaglandin E2 + 5.6 NADPH + H+ + H2O | compartment x | 1.1.1.184 | DHRS4 | -
R02581_r: R02581_endoplasmic reticulum | 2.2 Prostaglandin F2alpha + 5.6 NADP+ => 2 Prostaglandin E2 + 5.6 NADPH + H+ + H2O | endoplasmic reticulum | 1.1.1.184 | DHRS4 | -
R02799_c: R02799_cytosol | 11-epi-Prostaglandin F2alpha + NADP+ => Prostaglandin D2 + 2 H+ + NADPH | cytosol | 1.1.1.51 | AKR1C1 or AKR1C2 or AKR1C4 or RDH16 or AKR1C3 | -
R02799_r: R02799_endoplasmic reticulum | 11-epi-Prostaglandin F2alpha + NADP+ => Prostaglandin D2 + 2 H+ + NADPH | endoplasmic reticulum | 1.1.1.51 | RDH16 | -
R02267_c: R02267_cytosol | Prostaglandin H2 => Prostaglandin I2 | cytosol | 5.3.99.4 | PTGIS | -
R02267_r: R02267_endoplasmic reticulum | Prostaglandin H2 => Prostaglandin I2 | endoplasmic reticulum | 5.3.99.4 | PTGIS | -
R02267_n: R02267_nucleus | Prostaglandin H2 => Prostaglandin I2 | nucleus | 5.3.99.4 | PTGIS | -
R02267_e: R02267_extracellular | Prostaglandin H2 => Prostaglandin I2 | extracellular space | 5.3.99.4 | PTGIS | -
R01317_c: R01317_cytosol | Phosphatidylcholine + H2O + H+ => 1-Acyl-sn-glycero-3-phosphocholine + Arachidonate | cytosol | 3.1.1.4 | PNLIPRP2 or AGPAT4 or PLA2G12A or PLA2G4D or L or PLA2G4A or PLA2G5 or ABHD5 or PNPLA8 or MBOAT1 or LYPLA1 or PLA2G4B or PLA2G2D or PLA2G2E or PLA2G1B or LYPLA2 or PLAAT2 or PNPLA3 or PNLIP or AGPAT2 or LPCAT4 or PLAAT4 or PNPLA6 or LIPC or AGPAT3 or PNLIPRP3 or LIPE or PLA2G2A or LIPF or PLA2G4F or PLA2G6 or LIPA or PLA2G4C or LCLAT1 or CLC or PLAAT5 or MBOAT7 or PLAAT3 or PNPLA4 or PLAAT1 or LGALS13 or AGPAT1 or PLA2G3 or PLA2G15 or PLA2G2F or PLA2G10 or LIPG or HS or PLB1 or AGPAT5 or PNPLA2 or MBOAT2 or LPL or LPCAT3 or PLA2G4E or CEL | -
R01595_c: R01595_cytosol | Arachidonate + Oxygen => 5(S)-HPETE | cytosol | 1.13.11.34 | ALOX5 | -
R07034_c: R07034_cytosol | 2 Glutathione + 5(S)-HPETE => Glutathione disulfide + 5(S)-HETE + H2O | cytosol | 1.11.1.12 | GPX4 | -
R03058_c: R03058_cytosol | 5(S)-HPETE => Leukotriene A4 + H2O | cytosol | 1.13.11.34 | ALOX5 | -
R03059_c: R03059_cytosol | Leukotriene A4 + Glutathione => Leukotriene C4 | cytosol | 4.4.1.20 | GSTM4 or LTC4S | -
R09875_c: R09875_cytosol | Leukotriene C4 + H2O => Leukotriene D4 + L-Glutamate | cytosol | 2.3.2.2 | GGT5 or GGT7 or GGT1 or GGT6 | -
R03057_c: R03057_cytosol | Leukotriene A4 + H2O => Leukotriene B4 | cytosol | 3.3.2.6 | LTA4H | -
R03866_c: R03866_cytosol | 1.5 Leukotriene B4 + [Reduced NADPH---hemoprotein reductase] + 1.5 Oxygen => 1.5 20-OH-Leukotriene B4 + [Oxidized NADPH---hemoprotein reductase] + 1.5 H2O | cytosol | 1.14.14.78 | CYP4F3 or CYP4F2 | -
R07048_c: R07048_cytosol | Arachidonate + Oxygen + NADPH + H+ => 14,15-EET + NADP+ + H2O | cytosol | 1.14.14.1 | POR or CYP2B6 or CYP2C9 or CYP2G1P or CYP1A2 or CYP2A6 or CYP2U1 or CYP2C19 or CYP1B1 or CYP3A4 or CYP4X1 or CYP2E1 or CYP2S1 or CYP2J2 | -
R07108_c: R07108_cytosol | 14,15-EET + H2O => 14,15-DHET | cytosol | 3.3.2.10 | EPHX2 | -
R07046_c: R07046_cytosol | 1.5 Arachidonate + [Reduced NADPH---hemoprotein reductase] + 1.5 Oxygen => 1.5 19(S)-HETE + [Oxidized NADPH---hemoprotein reductase] + 1.5 H2O | cytosol | 1.14.14.1 | POR or CYP2B6 or CYP2C9 or CYP2G1P or CYP1A2 or CYP2A6 or CYP2U1 or CYP2C19 or CYP1B1 or CYP3A4 or CYP4X1 or CYP2E1 or CYP2S1 or CYP2J2 | -
R07051_c: R07051_cytosol | Arachidonate + Oxygen + NADPH + H+ => 8,9-EET + NADP+ + H2O | cytosol | 1.14.14.1 | POR or CYP2B6 or CYP2C9 or CYP2G1P or CYP1A2 or CYP2A6 or CYP2U1 or CYP2C19 or CYP1B1 or CYP3A4 or CYP4X1 or CYP2E1 or CYP2S1 or CYP2J2 | -
R07110_c: R07110_cytosol | 8,9-EET + H2O => 8,9-DHET | cytosol | 3.3.2.10 | EPHX2 | -
R07041_c: R07041_cytosol | 1.5 Arachidonate + [Reduced NADPH---hemoprotein reductase] + 1.5 Oxygen => 1.5 20-HETE + [Oxidized NADPH---hemoprotein reductase] + 1.5 H2O | cytosol | 1.14.14.80 | CYP4F3 or CYP4F2 | -
R07053_c: R07053_cytosol | Arachidonate + Oxygen => 8(S)-HPETE | cytosol | 1.13.11.33 | ALOX15B | -
R01590_c: R01590_cytosol | Arachidonate + 2 Oxygen => Prostaglandin G2 | cytosol | 1.14.99.1 | PTGS2 or PTGS1 | -
R07052_c: R07052_cytosol | Arachidonate + Oxygen + NADPH + H+ => 5,6-EET + NADP+ + H2O | cytosol | 1.14.14.1 | POR or CYP2B6 or CYP2C9 or CYP2G1P or CYP1A2 or CYP2A6 or CYP2U1 or CYP2C19 or CYP1B1 or CYP3A4 or CYP4X1 or CYP2E1 or CYP2S1 or CYP2J2 | -
R07111_c: R07111_cytosol | 5,6-EET + H2O => 5,6-DHET | cytosol | 3.3.2.10 | EPHX2 | -
R07050_c: R07050_cytosol | Arachidonate + Oxygen + NADPH + H+ => 11,12-EET + NADP+ + H2O | cytosol | 1.14.14.1 | POR or CYP2B6 or CYP2C9 or CYP2G1P or CYP1A2 or CYP2A6 or CYP2U1 or CYP2C19 or CYP1B1 or CYP3A4 or CYP4X1 or CYP2E1 or CYP2S1 or CYP2J2 | -
R07109_c: R07109_cytosol | 11,12-EET + H2O => 11,12-DHET | cytosol | 3.3.2.10 | EPHX2 | -
R07038_c: R07038_cytosol | Arachidonate + Oxygen => 12(R)-HPETE | cytosol | - | - | -
R13044_c: R13044_cytosol | 12(R)-HPETE => 12-OxoETE + H2O | cytosol | 4.2.1.152 | ALOXE3 | -
R01593_c: R01593_cytosol | Arachidonate + Oxygen => 15(S)-HPETE | cytosol | 1.13.11.33 | ALOX15B | -
R07035_c: R07035_cytosol | 2 Glutathione + 15(S)-HPETE => Glutathione disulfide + (15S)-15-Hydroxy-5,8,11-cis-13-trans-eicosatetraenoate + H2O | cytosol | 1.11.1.12 | GPX4 | -
R07042_c: R07042_cytosol | 15(S)-HPETE => 15H-11,12-EETA | cytosol | 1.14.14.1 | POR or CYP2B6 or CYP2C9 or CYP2G1P or CYP1A2 or CYP2A6 or CYP2U1 or CYP2C19 or CYP1B1 or CYP3A4 or CYP4X1 or CYP2E1 or CYP2S1 or CYP2J2 | -
R07044_c: R07044_cytosol | 15H-11,12-EETA + H2O => 11,12,15-THETA | cytosol | 1.14.14.1 | POR or CYP2B6 or CYP2C9 or CYP2G1P or CYP1A2 or CYP2A6 or CYP2U1 or CYP2C19 or CYP1B1 or CYP3A4 or CYP4X1 or CYP2E1 or CYP2S1 or CYP2J2 | -
R07043_c: R07043_cytosol | 15(S)-HPETE => 11H-14,15-EETA | cytosol | 1.14.14.1 | POR or CYP2B6 or CYP2C9 or CYP2G1P or CYP1A2 or CYP2A6 or CYP2U1 or CYP2C19 or CYP1B1 or CYP3A4 or CYP4X1 or CYP2E1 or CYP2S1 or CYP2J2 | -
R07045_c: R07045_cytosol | 11H-14,15-EETA + H2O => 11,14,15-THETA | cytosol | 1.14.14.1 | POR or CYP2B6 or CYP2C9 or CYP2G1P or CYP1A2 or CYP2A6 or CYP2U1 or CYP2C19 or CYP1B1 or CYP3A4 or CYP4X1 or CYP2E1 or CYP2S1 or CYP2J2 | -
R01596_c: R01596_cytosol | Arachidonate + Oxygen => 12(S)-HPETE | cytosol | 1.13.11.31 | ALOX12 | -
R13045_c: R13045_cytosol | 12(S)-HPETE => 12-OxoETE + H2O | cytosol | 4.2.1.152 | ALOXE3 | -
R13043_c: R13043_cytosol | 3 Glutathione + 12(S)-HPETE => 1.5 Glutathione disulfide + 12(S)-HETE + H2O | cytosol | 1.11.1.12 | GPX4 | -
R07040_c: R07040_cytosol | 12(S)-HPETE => Hepoxilin B3 | cytosol | 4.2.1.152 | ALOXE3 | -
R07039_c: R07039_cytosol | 12(S)-HPETE + H+ => Hepoxilin A3 | cytosol | 4.2.1.152 | ALOXE3 | -
R01317_n: R01317_nucleus | Phosphatidylcholine + H2O + H+ => 1-Acyl-sn-glycero-3-phosphocholine + Arachidonate | nucleus | 3.1.1.4 | ABHD5 | -
R01317_m: R01317_mitochondria | Phosphatidylcholine + H2O + H+ => 1-Acyl-sn-glycero-3-phosphocholine + Arachidonate | mitochondrion | 3.1.1.4 | LIPG or ABHD5 | -
R01317_g: R01317_golgi apparatus | Phosphatidylcholine + H2O + H+ => 1-Acyl-sn-glycero-3-phosphocholine + Arachidonate | Golgi apparatus | 3.1.1.4 | LIPE | -
R01317_e: R01317_extracellular | Phosphatidylcholine + H2O + H+ => 1-Acyl-sn-glycero-3-phosphocholine + Arachidonate | extracellular space | 3.1.1.4 | OC90 or CEL or LIPG or LIPC or LIPE | -
R01317_r: R01317_endoplasmic reticulum | Phosphatidylcholine + H2O + H+ => 1-Acyl-sn-glycero-3-phosphocholine + Arachidonate | endoplasmic reticulum | 3.1.1.4 | LIPC or LIPE | -